N-glycan degradation in Salmonella enterica subsp enterica serovar Typhimurium str STm10
Subsystem of AGORA2 Salmonella enterica subsp enterica serovar Typhimurium str STm10, a genome-scale metabolic model of Salmonella enterica subsp enterica serovar Typhimurium str STm10, version 2.01. It holds 7 reactions and 8 genes.

- alpha-L-Fucoside + H2O ⇌ L-fucose + alcohol in the cytosol. alpha-L-fucoside fucohydrolase, encoded by WP_000024779.1.
- CMP-N-acetyl-beta-neuraminate(2-) + alpha-N-acetylneuraminosyl-(2->3)-beta-D-galactosyl-(1->4)-beta-D-glucosylceramide(1-) ⇌ CMP + GD3 + H+ in the cytosol. CMP-N-acetylneuraminate:alpha-N-acetylneuraminyl-2,3-beta-D-galactoside alpha-2,8-N-acetylneuraminyltransferase, encoded by WP_000348074.1 or B578_RS37120.
- alpha-N-Acetylneuraminyl-2,3-beta-D-galactosyl-R + CMP-N-acetyl-beta-neuraminate(2-) ⇌ alpha-N-Acetylneuraminyl-2,8-alpha-N-acetylneuraminyl-2,3-beta-D- galactosyl-R + CMP + H+ in the cytosol. CMP-N-acetylneuraminate:alpha-N-acetylneuraminyl-2,3-beta-D-galactoside alpha-2,8-N-acetylneuraminyltransferase, encoded by WP_000348074.1 or B578_RS37120.
- N-acetylneuraminate + GT1b ⇌ GQ1 + H2O in the cytosol. Acylneuraminyl hydrolase, encoded by WP_000871560.1 or B578_RS43295.
- N-acetylneuraminate + D-galactosyl-N-acylsphingosine + H+ ⇌ N-Acetylneuraminyl-Galactosylceramide + H2O in the cytosol. Acylneuraminyl hydrolase, encoded by B578_RS43295 or WP_000871560.1.
- Dolichyl phosphate D-mannose, human liver homolog + 10 H2O ⇌ dolichyl phosphate(2-) + 10 H+ + 10 D-Mannose in the cytosol. Dolichyl-beta-D-mannosyl-phosphate dolichylphosphohydrolase, encoded by WP_000595626.1.
- D-Galactosyl-1,4-beta-D-glucosyl-R + UDP-D-galactose(2-) ⇌ D-Galactosyl-1,3-beta-D-galactosyl-1,4-beta-D-glucosyl-R + H+ + UDP in the cytosol. UDP-alpha-D-galactose:D-galactosyl-(1->4)-beta-D-glucosyl-R 3-beta-galactosyltransferase, encoded by WP_000741212.1 or B578_RS32020.